Anthocyanin biosynthesis in Xanthomonas axonopodis
Subsystem of Xanthomonas_axonopodis_pv__manihotis_str__CIO151_SEED_model (davidoctaviobotero/Xpm_metabolic_model), a genome-scale metabolic model of Xanthomonas axonopodis. It holds 6 reactions and 1 gene.
The model file names no subsystems; reactions are grouped by the subsystem or pathway that their identifiers have in BiGG, VMH, KEGG or MetaCyc, so a group may be only a fragment of its pathway.

1. hydroxycinnamoyl CoA anthocyanidin 3 5 diglucoside 5 O glucoside 6 O hydroxycinnamoyltransferase, EC 2.3.1.153
   4-Coumaroyl-CoA + Pelargonin <=> CoA + Pelargonidin 3-O-beta-D-glucoside 5-O-(6-coumaroyl-beta-D-glucoside)  (cytosol_0)
   Genes: fig|1185660.4.peg.3717

2. hydroxycinnamoyl CoA anthocyanidin 3 5 diglucoside 5 O glucoside 6 O hydroxycinnamoyltransferase, EC 2.3.1.153
   Caffeoyl-CoA + Cyanin <=> CoA + Cyanidin 3-glucoside 5-caffeoylglucoside  (cytosol_0)
   Genes: fig|1185660.4.peg.3717

3. hydroxycinnamoyl CoA anthocyanidin 3 5 diglucoside 5 O glucoside 6 O hydroxycinnamoyltransferase, EC 2.3.1.153
   Caffeoyl-CoA + Delphin <=> CoA + Delphinidin 3-glucoside 5-caffoyl-glucoside  (cytosol_0)
   Genes: fig|1185660.4.peg.3717

4. hydroxycinnamoyl CoA anthocyanidin 3 5 diglucoside 5 O glucoside 6 O hydroxycinnamoyltransferase, EC 2.3.1.153
   4-Coumaroyl-CoA + Delphin <=> CoA + Delphinidin 3-O-beta-D-glucoside 5-O-(6-coumaroyl-beta-D-glucoside)  (cytosol_0)
   Genes: fig|1185660.4.peg.3717

5. hydroxycinnamoyl CoA anthocyanidin 3 5 diglucoside 5 O glucoside 6 O hydroxycinnamoyltransferase, EC 2.3.1.153
   Caffeoyl-CoA + Pelargonin <=> CoA + Pelargonidin 3-glucoside 5-caffeoylglucoside  (cytosol_0)
   Genes: fig|1185660.4.peg.3717

6. hydroxycinnamoyl CoA anthocyanidin 3 5 diglucoside 5 O glucoside 6 O hydroxycinnamoyltransferase, EC 2.3.1.153
   4-Coumaroyl-CoA + Cyanin <=> CoA + Cyanidin 3-O-beta-D-glucoside 5-O-(6-coumaroyl-beta-D-glucoside)  (cytosol_0)
   Genes: fig|1185660.4.peg.3717